Glycine, serine and threonine metabolism - Rhodococcus sp. RCBS9
KEGG pathway rhrc00260
Organism: Rhodococcus sp. RCBS9 (Prokaryotes > Bacteria > Actinomycetota > Rhodococcus)
Genes are placed on KEGG's reference pathway by orthology. The organism may not use every step.
Only part of this genome's gene assignments is listed here.
Class: Metabolism > Amino acid metabolism

## Serine biosynthesis, glycerate-3P => serine (module M00020, complete in this genome)
Step 1: 3-Phospho-D-glycerate <=> 3-Phosphonooxypyruvate. 3-Phospho-D-glycerate + NAD+ <=> 3-Phosphonooxypyruvate + NADH + H+ (R01513, EC 1.1.1.95). Catalysed by D-3-phosphoglycerate dehydrogenase / 2-oxoglutarate reductase: serA (P0M12_24010).
Step 2: 3-Phosphonooxypyruvate <=> O-Phospho-L-serine. O-Phospho-L-serine + 2-Oxoglutarate <=> 3-Phosphonooxypyruvate + L-Glutamate (R04173, EC 2.6.1.52). Catalysed by phosphoserine aminotransferase: serC (P0M12_05150).
Step 3: O-Phospho-L-serine => L-Serine. O-Phospho-L-serine + H2O <=> L-Serine + Orthophosphate (R00582, EC 3.1.3.3). Catalysed by phosphoserine phosphatase: serB (P0M12_23800).

## Ectoine biosynthesis, aspartate => ectoine (module M00033, complete in this genome)
Step 1: L-Aspartate => 4-Phospho-L-aspartate. Reaction R00480.
Step 2: 4-Phospho-L-aspartate => L-Aspartate 4-semialdehyde. Reaction R02291.
Step 3: L-Aspartate 4-semialdehyde => L-2,4-Diaminobutanoate. L-Glutamate + L-Aspartate 4-semialdehyde <=> 2-Oxoglutarate + L-2,4-Diaminobutanoate (R06977, EC 2.6.1.76). Catalysed by diaminobutyrate-2-oxoglutarate transaminase: ectB (P0M12_00875).
Step 4: L-2,4-Diaminobutanoate => N(gamma)-Acetyldiaminobutyrate. L-2,4-Diaminobutanoate + Acetyl-CoA <=> N(gamma)-Acetyldiaminobutyrate + CoA (R06978, EC 2.3.1.178). Catalysed by L-2,4-diaminobutyric acid acetyltransferase: ectA (P0M12_00870).
Step 5: N(gamma)-Acetyldiaminobutyrate => Ectoine. N(gamma)-Acetyldiaminobutyrate <=> H2O + Ectoine (R06979, EC 4.2.1.108). Catalysed by L-ectoine synthase: P0M12_00880.

## Glycine cleavage system (module M00621, partly present)
Step 1: Glycine + Lipoylprotein => [Protein]-S8-aminomethyldihydrolipoyllysine + CO2. Reaction R03425.
Step 2: [Protein]-S8-aminomethyldihydrolipoyllysine + Tetrahydrofolate <=> Dihydrolipoylprotein + 5,10-Methylenetetrahydrofolate + Ammonia (R04125, EC 2.1.2.10). Catalysed by glycine cleavage system T protein (aminomethyltransferase): gcvT (P0M12_29555).
Step 3: Dihydrolipoylprotein => Lipoylprotein. Dihydrolipoylprotein + NAD+ <=> Lipoylprotein + NADH + H+ (R03815, EC 1.8.1.4). Catalysed by dihydrolipoyl dehydrogenase: lpdA (P0M12_05035), lpdA (P0M12_11950), lpdA (P0M12_20030).
Step 4: From the substrate of step 2: Glycine + Tetrahydrofolate => Ammonia + 5,10-Methylenetetrahydrofolate. Glycine + Tetrahydrofolate + NAD+ <=> 5,10-Methylenetetrahydrofolate + Ammonia + CO2 + NADH + H+ (R01221, EC 1.4.1.27). Catalysed by dihydrolipoyl dehydrogenase: lpdA; glycine cleavage system T protein (aminomethyltransferase): gcvT; glycine cleavage system H protein: gcvH (P0M12_27835).

## Further reactions
  L-Homoserine => O-Phospho-L-homoserine. ATP + L-Homoserine <=> ADP + O-Phospho-L-homoserine (R01771, EC 2.7.1.39). Catalysed by homoserine kinase: thrB (P0M12_01670).
  O-Phospho-L-homoserine => L-Threonine. O-Phospho-L-homoserine + H2O <=> L-Threonine + Orthophosphate (R01466, EC 4.2.3.1). Catalysed by threonine synthase: thrC (P0M12_01675).
  L-Serine => L-Tryptophan. L-Serine + Indoleglycerol phosphate <=> L-Tryptophan + D-Glyceraldehyde 3-phosphate + H2O (R02722, EC 4.2.1.20). Catalysed by tryptophan synthase alpha chain: trpA (P0M12_28425).

## Modules complete in this genome
  Serine biosynthesis, glycerate-3P => serine (M00020)
  Ectoine biosynthesis, aspartate => ectoine (M00033)
